One subsystem of Mus musculus (SchroederLabWSU/ecMMU1868-TPS), a genome-scale metabolic model of Mus musculus: 1785 reactions (part 1 of 2).

reaction | equation | compartment | EC | gene rule | PMID
Transport of Myo-Inositol 1-Phosphate, Proton Symport | H+ [extracellular] + 1D-Myo-Inositol 1-Phosphate [extracellular] → H+ [cytoplasm] + 1D-Myo-Inositol 1-Phosphate [cytoplasm] | several | - | - | -
Transport of Myo-Inositol 1-Phosphate, Proton Symport (reversible) | H+ [cytoplasm] + 1D-Myo-Inositol 1-Phosphate [cytoplasm] → H+ [extracellular] + 1D-Myo-Inositol 1-Phosphate [extracellular] | several | - | - | -
Boundary reactions, cytoplasm, closed by default: 12-Dehydrocholic acid; 12-Oxodeoxycholic acid; 12oxo-3alpha,7alpha-Dihydroxy-5beta-cholan-24-oic acid; 3-Dehydrochenodeoxychollyc acid; 7oxo-3alpha-hydroxy-5beta-cholan-24-oic acid; 3-Dehydrocholic acid; 3oxo-7alpha,12alpha-Dihydroxy-5beta-cholan-24-oic acid; 3-dehydro-Deoxycholate; 3-dehydro-Lithocholate; 4-Aminobutanoate; 4-S-Glutathionyl-5,6-Dihydroxyindoline; 5-S-Cysteinyldopamine; 6-Hydroxydopamine-Quinone; 7-Dehydrochenodeoxycholic acid; 7oxo-3alpha-hydroxy-5beta-cholan-24-oic acid; 7-Dehydrocholic acid; 7-Oxodeoxycholic acid; 7oxo-3alpha,12alpha-Dihydroxy-5beta-cholan-24-oic acid; N-Acetylmethionine; 5-S-Cysteinyldopa; 5,6-Indolequinone-2-Carboxylate; Dopaminochrome; 5-S-Glutathionyl-Dopamine; 5-S-Glutathionyl-L-Dopa; L-Cystine; L-Kynurenine; Acetylcholine; Adrenaline; Anthranilate; L-Ascorbate; (+)-Alpha-Tocopherol; Alpha-Tocotrienol; Beta-Tocopherol; Cholic acid-24glucuronide, CA-24G; Cholic acid 3-sulfate; Chenodeoxycholic acid-24glucuronide, CDCA-24G; Chenodeoxycholic acid-3glucuronide, CDCA-3G; Coprostanol; Deoxycholic acid-24glucuronide, CDA-24G; Deoxycholic acid-3glucuronide, CDA-3G; Deoxycholic acid 3-sulfate; Dopamine; Folate; D-Galactosamine; Glycocholic acid 3-sulfate; Glycochenodeoxycholic acid 3-sulfate; Glycodeoxycholic acid 3-sulfate; Glycoursodeoxycholic acid 3-sulfate; Hyocholic acid-24glucuronide, HCA-24G; Hyocholic acid-6glucuronide, HCA-6G; Hyodeoxycholic acid-24glucuronide, HDCA-24G; Hyodeoxycholic acid-6glucuronide, HDCA-6G; 2-Hydroxyhexadecanal; Histamine; Hyocholic acid; gamma-Muricholate; Isochenodeoxycholic acid; 3beta,7alpha-Dihydroxy-5beta-cholanic acid; Indole-5,6-Quinone; Isochenodeoxycholic acid; 3beta,7alpha,12alpha-Trihydroxy-5beta-cholanic acid; Potassium; 2-Keto-3-Deoxy-D-Glycero-D-Galactononic Acid; Kynurenic Acid; Lithocholic acid-24glucuronide, CDCA-24G; Lithocholic acid-3glucuronide, CDCA-3G; Lithocholic acid 3-sulfate; Melanin; Menaquinone-10; Menaquinone-11; Menaquinone-7; Menaquinone-8; Menaquinone-9; Myelin Sheath; Sodium; Nicotinamide; Nitrite; Norepinephrine; Phosphatidylcholine; Phosphocreatine; Phosphatidylethanolamine; Phytosphingosine-1-Phosphate; (R)-Pantothenate; Spermine; Serotonin; Taurine; Taurocholic acid 3-sulfate; Taurochenodeoxycholic acid 3-sulfate; Taurodeoxycholic acid 3-sulfate; Thiamine Diphosphate; Thiamine-Triphosphate; Taurohyocholic acid; N-(3alpha,6alpha,7alpha-Trihydroxy-5beta-cholan-24-oyl)taurine; Tachysterol 3; Tauroursodeoxycholic acid 3-sulfate; Tyramine; Ursocholic acid; 3alpha,7beta,12alpha-Trihydroxy-5beta-cholan-24-oic acid; 3alpha,7beta,12alpha-Trihydroxy-5beta-cholanic acid; 7beta-Hydroxyisocholic acid; 7-Epicholic acid; Ursodeoxycholic acid 3-sulfate; (+)-Gama-Tocopherol; Fatty Acid 11-Cis-Retinol; 25-Hydroxyvitamin D2; 3,4-Dihydroxyphenylacetaldehyde; 5(S)-Hydroperoxyeicosatetraenoic Acid; 7-Ketolithocholate; Fatty Acid 9-Cis-Retinol; Chenodeoxycholate; 5Beta-Cholestane-3Alpha,7Alpha,12Alpha,24S,25-Pentol; Lithocholate; Taurolithocholate; Glycolithocholate; Ursodeoxycholate; Tauroursodeoxycholate; Glycoursodeoxycholate; Sulfoglycolithocholate; Sulfotaurolithocholate; Sulfochenodeoxycholate; Tyr-194 Of Apo-Glycogenin Protein (Primer For Glycogen Synthesis); Adenosine-5'-Diphosphate-D-Ribose 2-Phosphate; 2-Oxoglutarate; L-Alanine; L-Arginine; L-Asparagine; L-Aspartate; Band Membrane Protein (Universal, Erythrocyte --> 2.1,3,4.1); Band Membrane Protein (Methylated, Universal, Erythrocyte -> 2.1,3,4.1); Biotin; Cervonyl Coenzyme A; Choline; Cholate; L-Citrulline; Coenzyme A; Cervonic Acid, C22:6 N-3; L-Cysteine; Deoxycholate; Glycochenodeoxycholate; 3Alpha,7Alpha-Dihydroxy-5Beta-Cholestanate; 13-Docosenoyl Coenzyme A; Flavin Adenine Dinucleotide Oxidized; Iron (Fe3+); Formate; Glycocholate; L-Glutamine; L-Glutamate; Glycine; Glycogen, Structure 2 (Glycogenin-1,6-{7[1,4-Glc], 4[1,4-Glc]}); Hexadecanoate (N-C16:0); L-Histidine; L-Isoleucine; L-Leucine; Linoleate; Linoleic Coenzyme A; Alpha-Linolenoyl Coenzyme A; Gamma-Linolenoyl Coenzyme A; L-Lysine; L-Methionine; 1D-Myo-Inositol 1,3,4,5-Tetrakisphosphate; 1D-Myo-Inositol 1,3,4-Trisphosphate; 1D-Myo-Inositol 1,4,5-Trisphosphate; (1R,2R,3R,4R,5R,6S)-2,3,5,6-Tetrahydroxy-4-(Phosphonatooxy)Cyclohexyl Phosphate; Nicotinamide Adenine Dinucleotide; Nicotinamide Adenine Dinucleotide Phosphate.
Boundary reactions, cytoplasm, closed by default: Octadecenoyl Coenzyme A (N-C18:1 Coenzyme A); L-Phenylalanine; Phylloquinone; Palmitoyl Coenzyme A (N-C16:0 Coenzyme A); L-Proline; Pyridoxamine; Pyridoxal; Pyridoxine; Fatty Acid Retinol; Retinol; L-Serine; Stearoyl Coenzyme A (N-C18:0 Coenzyme A); Triglyceride; Taurocholic acid; Taurochenodeoxycholate; Taurodeoxycholic Acid; 3Alpha,7Alpha,12Alpha-Trihydroxy-5Beta-Cholestanoate; 5,6,7,8-Tetrahydrofolate; L-Threonine; Timnodonic Acid C20:5, N-3; Eicosa-5,8,11,14,17-All-Cis-Pentaenoyl Coenzyme A; L-Tryptophan; L-Tyrosine; L-Valine; Calciol; 5Beta-Cholestane-3Alpha,7Alpha,26-Triol; 7Alpha-Hydroxycholest-4-En-3-One; 7Alpha,12Alpha-Dihydroxycholest-4-En-3-One.
Boundary reactions, nucleus, closed by default: 13-Cis-Oxo-Retinoic Acid; 13-Cis-Retinoate; 15S-Hydroperoxyeicosatetraenoate; Calcitriol; 4-Aminobutanoate; Biotin; Deoxyadenosine Triphosphate; Deoxycytidine-5'-Triphosphate; Deoxyguanosine-5'-Triphosphate; Deoxythymidine-5'-Triphosphate; Gda1 Hs; Ganglioside Gm1; 4 Hydroxy Retinoic Acid; Iinosine-5'-Triphosphate; 4-Oxo-13-Cis-Retinoate; 1-Phosphatidyl-1D-Myo-Inositol 3,5-Bisphosphate; All-Trans-Retinoate; (2S,3R)-2-Azaniumyl-3-Hydroxyoctadecyl Phosphate; Sphingosine 1-Phosphate.
Boundary reactions, endoplasmic_reticulum, closed by default: 15S-Hydroperoxyeicosatetraenoate; 5(S)-Hydroperoxyeicosatetraenoic Acid; Deacylated-(Phosphoethanolaminyl-Dimannosyl),(Phosphoethanolaminyl)-Mannosyl-Glucosaminyl-Acylphosphatidylinositol; Deacylated-Glycophosphatidylinositol (Gpi)-Anchored Protein; Ethanolamine Phosphate; Glycophosphatidylinositol (Gpi) Signal Sequence (C-Terminal Peptide); M3Gacpail Prot Heparan Sulfate; ({[(mannosyl),(phosphoethanolaminyl)]-dimannosyl},{phosphoethanolaminyl})-mannosyl-glucosaminyl-acylphosphatidylinositol-Protein (M4B); Sodium; Phosphatidylethanolamine; Palmitoyl Coenzyme A (N-C16:0 Coenzyme A); Protein-Linked Serine Residue (Glycosaminoglycan Attachment Site); Glycophosphatidylinositol (Gpi)-Anchored Protein Precursor.
Boundary reactions, peroxisome, closed by default: 15S-Hydroperoxyeicosatetraenoate; Sodium.
Boundary reactions, mitochondrion, closed by default: 1-Alpha,24R,25-Trihydroxyvitamin D2; Trans-4-Hydroxy-L-Proline; Biotin; Cob(Ii)Alamin; Deoxyadenosine Triphosphate; Deoxycytidine-5'-Triphosphate; Deoxyguanosine-5'-Triphosphate; Deoxythymidine-5'-Triphosphate; Gd3; Thiamin.
Boundary reactions, lysosome, closed by default: Protein Asparagine; Protein-Linked Serine Residue (Glycosaminoglycan Attachment Site); Protein-Linked Serine Or Threonine Residue (O-Glycosylation Site); Gd3; 4-Aminobutanoate.
Boundary reactions, Golgi, closed by default: Core 5; Core 7; Core 8; Disialyl-T Antigen; Gd3; GlcNac-Alpha-1,4-Core 2; Potassium; ((N-Acetyl-D-Glucosaminyl)5-(Alpha-D-Mannosyl)2-Beta-D-Mannosyl-Diacetylchitobiosyl)-L-Asparagine (Protein); Sodium; Sialyl-Tn Antigen; T-Antigen (Core 1).
Boundary reactions, extracellular, leaves the system: 10-Formyltetrahydrofolate-[Glu](5); 10-Formyltetrahydrofolate-[Glu](6); 10-Formyltetrahydrofolate-[Glu](7); 10-Formyltetrahydrofolate; Fatty Acid 11-Cis-Retinol; 11-Deoxycortisol; 11-Deoxycorticosterone; 12-Hydroperoxyeicosa-5,8,10,14-tetraenoate; 1,2-Diacyl-Sn-Glycerol (Didodecanoyl, N-C12:0); 12-Dehydrocholic acid; 12-Oxodeoxycholic acid; 12oxo-3alpha,7alpha-Dihydroxy-5beta-cholan-24-oic acid; 12 Hydroxy Arachidonic Acid; 12-HT or M-VI, 12-hydroxy tacrolimus; (R)-Propane-1,2-Diol; 13,31-O-Didesmethyl-tacrolimus; 13-Cis-Retinoate; 13-Cis-Retinoyl Glucuronide; Trimethylenediaminium; 13-O-desmethyl tacrolimus, 13-DMT or M-I; 1,4-Dihydroxy-midazolam; 13,15-O-didesmethyl tacrolimus; 15, 31-O-Didesmethyl-tacrolimus; 15S-Hydroperoxyeicosatetraenoate; 15-DMT or M-III, 15-O-desmethyl tacrolimus; 15-Keto-Prostaglandin F2A; 17Alpha-Hydroxypregnenolone; 17Alpha-Hydroxyprogesterone; 18 Hydroxy Arachidonic Acid; 1-Alpha,25-Dihydroxyvitamin D2; Calcitriol; 1 Acyl Phosphoglycerol; 1-hydroxy S-ibuprofen; 1-hydroxy S-ibuprofen-glucuronide; 1'-OH-midazolam-glucuronide; 1-Methylnicotinamide; 1'-OH-midazolam; 21-Hydroxypregnenolone; 2,3-Cyclic Uridine-5'-Monophosphate; 24R,25-Dihyoxyvitamin D2; (24R)-24,25-Dihydroxycalciol; 2-Hydroxy-4-Nitrophenolate; 25-Hydroxyvitamin D2; Calcidiol; 2-Hydroxy-3-Methyl-Valerate; 2-hydroxy-atorvastatin-acid / ortho-hydroxy-atorvastatin acid; 2-hydroxy-atorvastatin-acyl-glucuronide; 2-hydroxy-atorvastatin-lactone / ortho-hydroxy-atorvastatin lactone; 2-hydroxy-atorvastatin-lactone-glucuronide; 2-Hydroxybutyrate; 2-hydroxy-R-ibuprofen; 2-hydroxy-S-ibuprofen; 2-hydroxy S-ibuprofen-glucuronide; 2-Hydroxy-Isovalerate; 2-Hydroxyphenylacetate; 2-Methyl-3-Hydroxy-Butyrate; 2-Methyl-3-Hydroxy-Valerate; 2-Methylcitrate; 2-Oxobutanoate; 2-Oxoadipate; 2-Phospho-D-Glycerate; 31-DMT or M-II, 31-O-desmethyl tacrolimus; 3,4-Dihydroxymandelate; 3,4-Dihydroxyphenylethyleneglycol; 3,4-Dihydroxyphenylethanol; (3,4-Dihydroxyphenyl)Acetate; L-Dopa; 3-(4-Hydroxyphenyl)Lactate; 3-(4-Hydroxyphenyl)Pyruvate; 3,5-Cyclic Guanosine Monophosphate; 3'-alpha,5'beta-dihydroxy-pravastatin / 3'-alpha5'beta6'beta-trihydroxy pravastatin; 3,5-Diiodo-L-Tyrosine; 3',5'-dihydrodiol-simvastatin-lactone form; D-3-Amino-Isobutanoate; (S)-3-Aminoisobutyric Acid; 3-Hydroxy Butyryl Carnitine; 3-Hydroxydodecanoylcarnitine; 3-Hydroxydecanoylcarnitine; 3-Dehydrochenodeoxychollyc acid; 7oxo-3alpha-hydroxy-5beta-cholan-24-oic acid; 3-Dehydrocholic acid; 3oxo-7alpha,12alpha-Dihydroxy-5beta-cholan-24-oic acid; 3-dehydro-Deoxycholate; 3-dehydro-Lithocholate; 3-Hydroxy-3-Methyl-Glutarate; 3-Hydroxy-Adipate; 3-Hydroxyanthranilate; 3-Hydroxyhexadecenoylcarnitine; 3-Hydroxyhexadecanoylcarnitine; 3-hydroxy R-ibuprofen; 3-hydroxy S-ibuprofen; 3-hydroxy S-ibuprofen-glucuronide; 3-Hydroxyisovaleric Acid; 3''-hydroxy-lovastatin acid form; 3-Hydroxy-2-Methylpropanoate; 3-Hydroxypropionate; 3-(3-Hydroxy-Phenyl)Propionate; 3-(3-Hydroxy-Phenyl)Propionate Hydroxy Derivative Glucuronide; 3'-S-hydroxy-pravastatin; 3'-S-hydroxy-pravastatin-tetranor; 3'-hydroxy-simvastatin-acid form; 3-alpha-iso-pravastatin; 3-Iodo-L-Tyrosine; 3-Hydroxy-Isovaleryl Carnitine; 3-Methyl-Glutaconate; 3-Methyl-Glutarate; 3-Methylhistidine; 3-Methylimidazoleacetic Acid; 3-Methyl-2-Oxobutanoate; 3-Methyl-2-Oxopentanoate; 3-Methoxy-4-Hydroxymandelate; 3-Methoxytyramine; 3-Methyl-Thio-Propionate; 3-Hydroxyoctadecadienoylcarnitine; 3-Hydroxyoctadecanoyl Carnitine; 3-Hydroxy-Octadecenoyl Carnitine; 3-hydroxy-acetaminophen; 3-Hydroxy-Glutarate; 3-Hydroxy-Sebacic Acid; 3-Hydoxy-Suberic Acid; 3-Phospho-D-Glycerate; 3-Hydroxy-Tetradecanoyl Carnitine; 3-Hydroxy Tetradecenoyl-7-Carnitine; 3-Hydroxy Trans7,10-Hexadecadienoyl Carnitine; 3-Hydroxy Trans5,8Tetradecadienoyl Carnitine; 3-Ureidoisobutyrate; 3-Uridine-5'-Monophosphate; 4-Acetamidobutanoate; 4-Aminobutanoate; 4-Aminobutanal; 4-beta-OH-gliclazide; 4-S-Glutathionyl-5,6-Dihydroxyindoline; 4-hydroxy-atorvastatin-acid / para-hydroxy-atorvastatin acid; 4-hydroxy-atorvastatin-lactone / para-hydroxy-atorvastatin lactone; 4-Hydroxybenzoate; 4-Hydroxy Debrisoquine; 4-OH-midazolam-glucuronide; 4-Hydroxyphenylacetate; Trans-4-Hydroxy-L-Proline; 4-Methyl-2-Oxopentanoate; 4-Methylpentanal; 4-Hydroxy Tolbutamide; 4-Nitrophenolate; 4-Nitrophenyl Sulfate; 4-Hydroxy-Butyrate; 4-OH-midazolam; 4-Pyridoxate; 4-(Trimethylammonio)Butanoate; 3-keto-5,6,-dihydroxy-pravastatin; 5,6-Dihydrothymine; 5,6-Dihydrouracil; 5,6-epoxy-3-alpha-iso-pravastatin; 5(S)-Hydroperoxyeicosatetraenoic Acid; 5-Amino-2-Oxopentanoic Acid.
Boundary reactions, extracellular, leaves the system: 17Beta-Hydroxy-5Alpha-Androstan-3-One; 5Alpha-Dihydrotestosterone Glucuronide; 5Alpha-Dihydrotestosterone Sulfate; 5-Amino-4-Oxopentanoate; 5-S-Cysteinyldopamine; Pentaglutamyl Folate (Dhf); 5,8,11,14,17-Eicosapentenoic Acid; 5-Formyltetrahydrofolate; 5-Guanidino-2-Oxopentanoic Acid; 5-Hydroxy Omeprazole; 5-Hydroxyindoleacetate; 5-Hydroxy-L-Tryptophan; 5-Methylthioadenosine; 5-Methyltetrahydrofolate; 5-hydroxy-fluvastatin; 5-hydroxy-fluvastatin-glucuronide; 5-Hydroxyhexanoic Acid; 5-Oxoprolinate; Pentaglutamyl Folate (Thf); 6-alpha-OH-gliclazide; 6-beta-OH-gliclazide; 6-beta-OH-gliclazide-glucuronide; 6'-beta-carboxy-simvastatin-acid form; Hexaglutamyl Folate (Dhf); 6-epipravastatin; 6'-beta-hydroxy-lovastatin lactone form; 6'-beta-hydroxy-methyl-simvastatin-acid form; 6-Hydroxymelatonin; 6'-beta-hydroxy simvastatin acid; 6-Beta-Hydroxy Testosterone; 6'-exomethylene-lovastatin-acid form; 6'-exomethylene-lovastatin lactone form; 6-hydroxy-fluvastatin; 6-hydroxy-fluvastatin-glucuronide; Hexaglutamyl Folate (Thf); 7-alpha-OH-gliclazide; 7-beta-OH-gliclazide; 7-beta-OH-gliclazide-glucuronide; 7-Dehydrochenodeoxycholic acid; 7oxo-3alpha-hydroxy-5beta-cholan-24-oic acid; 7-Dehydrocholic acid; 7-Oxodeoxycholic acid; 7oxo-3alpha,12alpha-Dihydroxy-5beta-cholan-24-oic acid; Cholesta-5,7-Dien-3Beta-Ol; Heptaglutamyl Folate (Dhf); 7-hydroxy-3-alpha-iso-pravastatin; 7-Ketolithocholate; 7-Hydroxy-Octanoate; Heptaglutamyl Folate (Thf); Fatty Acid 9-Cis-Retinol; Nonanoic Acid; (S)-2-Aminobutanoate; Xanthurenic Acid; Chenodeoxycholate; N-Acetylmethionine; 5Alpha-Pregnane-3,20-Dione; 13-L-Hydroperoxylinoleic Acid; 5-Hydroxyeicosatetraenoate; (5Z,9E,14Z)-(8Xi,11R,12S)-11,12-Epoxy-8-Hydroxyicosa-5,9,14-Trienoate; 2-Hydroxyestrone; 2-Methoxyestrone; 16Alpha-Hydroxyestrone; 2-Hydroxyestradiol; 2-Methoxyestradiol-17Beta; Uroporphyrin I; Coproporphyrin I; Coproporphyrin Iii; Prostaglandin J2; Lipoxin A4; Lipoxin B4; (-)-Salsolinol; Picolinic Acid; Anandamide; 2-Arachidonoylglycerol; 5,6-Epoxy-8,11,14-eicosatrienoic Acid; 8,9-Epoxyeicosatrienoic Acid; 11,12-Epoxyeicosatrienoic Acid; 14,15-Epoxy-5,8,11-Eicosatrienoic Acid; 9,10-Epoxyoctadecenoic acid (9(10)-EpOME); (9Z)-12,13-Epoxyoctadecenoic acid (12(13)-EpOME); Alloxan; Malonic Dialdehyde; 6-Oxo-Prostaglandin F1Alpha; 5Beta-Cholestane-3Alpha,7Alpha,12Alpha,24S,25-Pentol; N-Acetyl-L-Cysteine; 17Alpha-Hydroxypregnenolone Sulfate; Homocysteine Thiolactone; 11-Dehydrothromboxane B2; N-Acetyl-L-Asparagine; 9-Cis-Retinoate; 5-Hydroxytryptophol; 3'-Carboxy-Alpha-Chromanol; Gama-Carboxyethyl-Hydroxychroman; Spermine Monoaldehyde; Spermine Dialdehyde; Spermidine Monoaldehyde 1; Spermidine Monoaldehyde 2; Spermidine Dialdehyde; Cyanosulfurous Acid Anion; 4-Hydroxy-2-Nonenal; 3-Methylcrotonoylglycine; Beta-Hydroxy-Beta-Methylbutyrate; 9,10-Hydroxyoctadec-12(Z)-Enoate; 12,13-Hydroxyoctadec-9(Z)-Enoate; 6,7-Dihydroxy-1,2,3,4-Tetrahydroisoquinoline; 3-O-Methyldopa; 5Alpha-Androstane-3Alpha,17Beta-Diol; Allopregnanolone; 3-Oxodocosanoyl Coenzyme A; 6-Trans-Leukotriene B4 (5S,12R-Dihydroxy-6E,8E,10E,14Z-Eicosatetraenoic Acid); 11-Cis-Eicosenoate; 15-Hydroxy-(8Z,11Z,13E)-Eicosatrienoate; Quinonoid Dihydrobiopterin; Maltononaose; Maltodecaose; Beta-Casomorphin; Neocasomorphin; Apelin-13; O-Methylhippurate; Hypochlorous Acid; Beta-Casomorphin (1-6); Neocasomorphin (1-5); Apelin (1-12); 15-Deoxy-Prostaglandin J2; Nitryl Chloride; N-Methylsalsolinol; Isovalerylglycine; Isobutyrylglycine; 2-Methylbutyrylglycine; 5-S-Glutathionyl-Dopamine; 21-Hydroxyallopregnanolone; 15-Deoxy-Pgd2; 1,2-Dehydrosalsolinol; Peroxynitrite; Kinetensin; Kinetensin 1-3; Kinetensin 1-7; Kinetensin 1-8; Kinetensin 4-8; Neuromedin N; Neuromedin N (1-4); Alpha-Cehc-Glucuronide; Gama-Cehc-Glucuronide; N-Acetyl-Seryl-Aspartyl-Lysyl-Proline; N-Acetyl-Seryl-Aspartate; Lysyl-Proline; Androsterone Sulfate; 5-Methoxytryptophol; 5,12,20-Trihete; 15R-Hydroxy-5Z,8Z,11Z,13E,17Z-Eicosapentaenoic Acid; 15(S)-(15R)-15-Hydroxyeicosa-5Z,8Z,11Z,13E,17Z-Pentaenoate; Leukotriene B5; (+-)-5-Hydroxy-6E,8Z,11Z,14Z,17Z-Eicosapentaenoic Acid.
Boundary reactions, extracellular, leaves the system: 18R-Hydroxy-5Z,8Z,11Z,14Z,16E-Eicosapentaenoic Acid; 5,15-Dihydroxyeicosatetraenoic Acid; 14,15-Dihete; Total fatty acid; Apoa1; ApoB100; ApoC1; ApoC2; ApoC3; ApoE; Hydrosulfide; Cis-Aconitate; 2,5-Dihydroxybenzoate; Chitobiose; Methylmalonate; L-3-Cyanoalanine; 4-Nitrophenyl-Phosphate; Dihydroneopterin; 3-Keto-Beta-D-Galactose; Lactose-6P; Galactosylglycerol; 3-Ketolactose; Gamma-Glutamyl-Beta-Cyanoalanine; Uroporphyrinogeni; Gamma-Glutamyl-3-Aminopropiononitrile; Cholest-5-En-3Beta-Yl Hexadecanoate; Galactan monomer 2, n-2; Galactan monomer 1, n-2; 9S,11,15S-Trihydroxy-Thromboxa-5Z,13E-Dien-1-Oic Acid; 3,3',5'-Triiodothyronine; Lithocholate; Taurolithocholate; Glycolithocholate; Ursodeoxycholate; Tauroursodeoxycholate; Glycoursodeoxycholate; Sulfoglycolithocholate; Sulfotaurolithocholate; Prostaglandin-A1; Prostaglandin-A2; Prostaglandin-B1; Prostaglandin-B2; Prostaglandin-C1; Prostaglandin-C2; Prostaglandin-E3; Prostaglandin-G2; Sulfochenodeoxycholate; L-2-Aminoadipate; L-Cysteic Acid; L-Homocystine; L-Kynurenine; L-Pipecolic Acid; 10Z-Heptadecenoic Acid; 11Z,14Z-Eicosadienoic Acid; 11Z,14Z,17Z-Eicosatrienoic Acid; 13Z-Eicosenoic Acid; 13Z-Octadecenoic Acid; 13Z,16Z-Docosadienoic Acid; 7Z-Octadecenoic Acid; 7Z-Tetradecenoic Acid; 1,2-Diacylglycerol-Chylomicron-Pool; 1,2-Diacylglycerol-VLDL-Pool; 10Z,13Z,16Z,19Z-Docosatetraenoic Acid; 10Z,13Z,16Z-Docosatriynoic Acid; 12Z,15Z,18Z,21Z-Tetracosatetraenoic Acid; 13Z,16Z,19Z-Docosatrienoic Acid; Monoacylglycerol-Chylomicron-Pool; 1-Acylglycerol-VLDL-Pool; 5-L-Gamma-Glutamyl Amino Acid; 7Z-Hexadecenoic Acid; 8Z,11Z-Eicosadienoic Acid; 9Z-Eicosenoic Acid; 9Z-Heptadecenoic Acid; 11Z-Docosenoic Acid; Fatty-Acid-Chylomicron-Pool; Fatty-Acid-VLDL-Pool; (GlcNAc)7 (Man)3 (Asn)1; (Gal)1 (GalNAc)1 (GlcNAc)1 (Ser/Thr)1; (Gal)4 (Glc)1 (GlcNAc)3 (LFuc)2 (Cer)1; D-Glucose 1,6-Bisphosphate; Glycodeoxycholic Acid; Heneicosanoic Acid; Heptylic Acid; Hyodesoxycholic Acid; Maltoheptaose; Maltohexaose; Maltopentaose; Maltotetraose; 5Z,8Z,11Z-Eicosatrienoic Acid; Nefa-Blood-Pool-In; Nefa-Blood-Pool-Out; Nonadecanoic Acid; 5Z-Tetradecenoic Acid; Retinyl Palmitate; Smcfa-Blood-Pool; Tags-Chylomicron-Pool; Tricosanoic Acid; Tridecanoic Acid; Undecylic Acid; V3(Neuac)2-Gb5Cer ((Gal)3 (GalNAc)1 (Glc)1 (Neu5Ac)2 (Cer)1); Valeric Acid; 17Z-Hexacosenoic Acid; N(1)-Acetylspermidine; N-Acetyl-L-Aspartate; R Total 2 Position; R Total 3 Position; Trans-4-Coumarate; Tyr-194 Of Apo-Glycogenin Protein (Primer For Glycogen Synthesis); Ammonioacetone; D-Arabitol; L-Arabinitol; Acetate; Acetoacetate; Acetaldehyde; Acetone; N-Acetyl-D-Galactosamine; Type Iiia Glycolipid; Type Iiiab; N-Acetyl-D-Glucosamine; N-Acetyl-L-Glutamate; Acetyl-Glycine; Acetylcholine; Acetylhomoserine; Acetyl Isoleucine (Chemspider Id: 9964364); N-Acetylleucine; Acetyl-L-Lysine; N-Acetyl-D-Mannosamine; acetaminophen/paracetamol; Acetaminophen glucuronide; acetaminophen-glutathione-conjugate; Sialyl-(1,3)-Sialyl-(2,6)-Galactosylgloboside; Salyl-(2,3)-Sialyl-(2,6)-Galactosylgloboside; 3',8'-LD1; Disialyl-Galactosylgloboside; N-Acetylneuraminate; Vi3Neuac-Nlc6Cer; N(2)-Acetyl-L-Ornithine; O-Acetylcarnitine; Acetyl-Threonine; N-Acetyl-Tyrosine; Adenine; Adenosine; Adenosine Diphosphate; Adipic Acid; Adenosine-5'-Diphosphate-D-Mannose; 2-Hydroxyadipic Acid; Adenosine-5'-Diphosphate-D-Ribose 2-Phosphate; Adenosine-5'-Diphosphate-Ribose; Adrenic Acid; Adrenaline.
Boundary reactions, extracellular, leaves the system: Aflatoxin B1; Agmatine; 3Alpha-Hydroxy-5Beta-Androstan-17-One; 3Alpha-Hydroxy-5Beta-Androstan-17-One 3-Glucosiduronic Acid; S-Adenosyl-L-Homocysteine; 7,8-Dihydroneopterin 3-Triphosphate; 5-Amino-1-(5-Phospho-D-Ribosyl)Imidazole-4-Carboxamide; 1-Alkyl 2-Lysoglycerol 3-Phosphocholine; 2-Oxoglutarate; Beta-Alanine; D-Alanine; L-Alanine; D-Alanyl-D-Alanine; Alanyl-Arginyl-Cysteine; Alanyl-Arginyl-Glycine; Alanyl-Asparaginyl-Leucine; Alanyl-Glycyl-Lysine; Alanyl-Histidyl-Alanine; Alanyl-Lysine-Threonine; Aldosterone; allopurinol; Allantoin; AM19 (cyclosporine); AM1A4N (cyclosporine); AM1Ac (cyclosporine); AM1A (cyclosporine); AM1AL (cyclosporine); AM1c4N9 (cyclosporine); AM1c9 (cyclosporine); AM1c (cyclosporine); AM1c-glucuronide (cyclosporine); AM1 (cyclosporine); AM4N9 (cyclosporine); AM4N (cyclosporine); AM9 (cyclosporine); S-Adenosyl-L-Methionine; S-Adenosylmethioninamine; Adenosine Monophosphate; 19-Hydroxyandrost-4-Ene-3,17-Dione; 5Alpha-Androstane-3,17-Dione; Androst-4-Ene-3,17-Dione; Androsterone; Androsterone 3-Glucosiduronic Acid; Anthranilate; Antipyrine; Alpha-Pinene Oxide; (+)-Alpha-Pinene; (20S)-20-Hydroxypregn-4-En-3-One; Aquacob(III)Alamin; L-Arabinose; Arachidic Acid; Arachidoyl Coenzyme A; Arachidonate; O-Arachidonoyl Ethanolamine; D-Arginine; L-Arginine; Arginyl-Alanyl-Alanine; Arginyl-Alanine-Phenylalanine; Arginyl-Alanyl-Threonine; Arginyl-Arginine; Arginyl-Arginyl-Lysine; Arginyl-Arginyl-Metheonine; Arginyl-Cystinyl-Glycine; Arginyl-Cystinyl-Serine; Arginyl-Glutamyl-Glutamate; Arginyl-Glutamyl-Proline; Arginyl-Glycyl-Glycine; Arginyl-Histidyl-Threonine; Arginyl-Leucyl-Phenylalanine; Arginyl-Lysyl-Aspartate; Arginyl-Phenylalanine-Arginine; Arginyl-Prolyl-Methionine; Arginyl-Prolyl-Threonine; Arginyl-Seryl-Serine; L-Arginosuccinic Acid; Argtyrval; Arginyl-Valyl-Cysteine; Arginyl-Valyl-Tryptophan; L-Ascorbate; L-Asparagine; Asparaginyl-Asparaginyl-Arginine; Asparaginyl-Cysteinyl-Cysteine; Asparaginyl-Methionyl-Proline; Asparaginyl-Phenylalanyl-Aspartate; Asparaginyl-Phenylalanyl-Cysteine; Asparaginyl-Tyrosyl-Glycine; Asparaginyl-Tyrosyl-Phenylalanine; Asparaginyl-Tyrosyl-Threonine; D-Aspartate; L-Aspartate; Asparaginyl-Alanyl-Arginine; Aspartyl-Asparaginyl-Glutamate; Aspartyl-Glutamate; Aspartyl-Glutamyl-Proline; Aspartyl-Glutamyl-Tryptophan; Aspartyl-Histidyl-Cysteine; Aspartyl-Histidyl-Proline; Aspartyl-Lysyl-Glutamate; Aspartyl-Lysyl-Histidine; Aspartyl-Methionyl-Aspartate; Aspartyl-Prolyl-Lysine; Aspartyl-Valyl-Asparagine; Adenosine Triphosphate; atorvastatin-acid; atorvastatin-lactone; (+)-Alpha-Tocopherol; Alpha-Tocotrienol; Beta-Glucans; N-Benzoylglycinate; (R)-3-Hydroxybutyrate; Bis(Beta-Glucosyluronate)Bilirubin; Mono(Glucosyluronic Acid)Bilirubin; Bilirubin; Biliverdin; Biocytin; Biotin; Butyrate; Beta-Tocopherol; Benzoate; Decenoyl Carnitine; Decanoyl Carnitine; Sebacoyl Carnitine; Dodecanedioyl Carnitine; Hexadecanedioic Acid Mono-L-Carnitine Ester; Malonyl Carnitine; Butyryl Carnitine; Succinyl Carnitine; Tiglyl Carnitine; Glutaryl Carnitine; Hexanoyl Carnitine; Adipoyl Carnitine; Octenoyl Carnitine; Octanoyl Carnitine; Suberyl Carnitine; Cholic acid-24glucuronide, CA-24G; Cholic acid 3-sulfate; N-Carbamoyl-Beta-Alaninate; 3,5-Cyclic Adenosine Monophosphate; Caproic Acid; R-carboxy ibuprofen; S-carboxy ibuprofen; S-carboxy ibuprofen glucuronide; Carnosine; Beta-Carotene; (-)-Trans-Carveol; N-Carbamoyl-L-Aspartate; Chenodeoxycholic acid-24glucuronide, CDCA-24G; Chenodeoxycholic acid-3glucuronide, CDCA-3G; Cytidine-5'-DIphosphate; Cytidine-5'-Diphosphate-Ethanolamine.
Boundary reactions, extracellular, leaves the system: L-Cysteinylglycine; Choline; Cholate; Choline Phosphate; Pooled cholesterol ester; Cholesterol; Cholesterol Sulfate; Chitin; Citrate; L-Citrulline; Docosapentaenoic Acid; Cytidine 5'-Monophosphate; Cytidine-5'-Monophosphate-N-Acetyl-Beta-Neuraminate; Carbon Dioxide; Carbon Monoxide; Coenzyme A; Cocaine; Coprostanol; Core 4; Core 5; Core 7; Core 8; Cortisone; Coumarin; Coproporphyrinogen I; Creatine; carboxy-gliclazide; N-Acylsphingosine; Ceramide 1-Phosphate; L-Carnitine; Creatinine; Cortisol; Corticosterone; Cervonic Acid, C22:6 N-3; cerivastatin; cerivastatin-M1; cerivastatin-M23; cerivastatin-M24; cyclosporine; cyclosporine-sulphate; Cytosine; Chondroitin Sulfate A (GalNac4S-Glca) Proteoglycan; Chondroitin Sulfate B / Dermatan Sulfate (Idoa2S-GalNac4S) Proteoglycan; Chondroitin Sulfate C (GalNac6S-Glca) Proteoglycan; Chondroitin Sulfate D (GlcNac6S-Glca2S) Proteoglycan; Chondroitin Sulfate E (GalNac4,6Dis-Glca) Proteoglycan; Cytidine-5'-Triphosphate; Hydrogen Cyanide; Cyanate; L-Cysteine; cysteine-conjugate-acetaminophen; Cysteamine; Cystyl-Asparaginyl-Methionine; Cystyl-Aspartyl-Phenylalanine; Cystyl-Cysteine; Cystyl-Glutaminyl-Methionine; Cystyl-Glutamyl-Histidine; Cystyl-Glutamyl-Tryptophan; L-Cystine; Cystyl-Leucyl-Threonine; Cystyl-Seryl-Methionine; L-Cystathionine; Cystyl-Tyrosyl-Asparagine; Cytidine; 2-Deoxyadenosine; Diglyceride; Deoxycholic acid-24glucuronide, CDA-24G; Deoxycholic acid-3glucuronide, CDA-3G; Deoxycholic acid 3-sulfate; Deoxycholate; Deoxycytidylic Acid; (4Z,7Z,10Z,13Z,16Z)-Docosa-4,7,10,13,16-Pentaenoic Acid; Dodecanoic Acid; Lauroyl Carnitine; Dodecenoyl Carnitine; Debrisoquine; Decadienoyl Carnitine; deoxy-fluvastatin-dinor; N-desisopropyl-fluvastatin; Glycochenodeoxycholate; Dgmp; Deoxyguanosine; Deoxyguanosine-5'-Triphosphate; Glycerone; Dihydroxyacetone Phosphate; 6,7-Dihydrobiopterin; 3Alpha,7Alpha-Dihydroxy-5Beta-Cholestanate; Dehydroascorbide; 3Beta-Hydroxyandrost-5-En-17-One; 3Beta-Hydroxyandrost-5-En-17-One 3-Sulfate; 7,8-Dihydrofolate; dehydro-gliclazide; C12:0-Ethanolamide, Didecanoyl Ethanolamide; Digalactosylceramidesulfate; Dihomo-Gamma-Linolenoyl Ethanolamide; Deoxyinosine; Deoxyinosine-5'-Triphosphate; Dihomo-Gamma-Linolenate; Demethylated Antipyrine; N,N-Dimethylglycine; 2,6 Dimethylheptanoyl Carnitine; 13-Docosenoate; Docosahexaenoyl Ethanolamide; Docosanoic Acid; Docosanedioicacid; Docosatetraenoyl Ethanolamide (22:4, Delta 7, 10, 13, 16); Dodecanedioic Acid; Dolichol, Human Liver Homolog; Dopamine-3-O-Glucuronide; Dopamine-4-O-Glucuronide; Dopamine 4-O-Sulphate; Dopamine; Dopamine 3-O-Sulfate; Dephospho Coenzyme A; 2-Deoxy-D-Ribose; Disialyl-T Antigen; Desmosterol; desacyl dehydro-pravastatin; Deoxythymidine-5'-Diphosphate; Deoxythymidine-5'-Phosphate; Deoxythymidine-5'-Triphosphate; Deoxyuridine; Phosphorylase-Limit Dextrin (Glycogenin-1,6{4[1,4-Glc], 4[1,4-Glc]}); Aflatoxin B1 Exo-8,9-Epoxide; 16Alpha-Hydroxydehydroepiandrosterone; Ebastine; Hydroxylated Ebastine; Ecgoninium Methyl Ester; Trans,Cis,Cis-2,11,14-Eicosatrienoic Acid; Omega-3-Arachidonic Acid; (9E)-Octadecenoic Acid; Elaidic carnitine; 31-O-Desmethyl,19-Hydroxy,37, 39-Epoxy-tacrolimus; Estradiol; 17Beta-Estradiol 3-Glucosiduronic Acid; Estriol; 16-Glucuronide-Estriol; Estrone; Estrone 3-Glucosiduronic Acid; Estrone 3-Sulfate; Ethanolamine; Ethanolamine Phosphate; Ethylmalonic Acid; Ethanol; F1Alpha; Flavin Adenine Dinucleotide Oxidized; Formaldehyde; D-Fructose 1,6-Bisphosphate; Iron (Fe2+); Iron (Fe3+).

Subsystem: Exchange/demand reaction